AGORA2 Salmonella enterica subsp enterica serovar Dublin str SL1438: Tetrahydrobiopterin metabolism
Organism: Salmonella enterica subsp enterica serovar Dublin str SL1438
3 reactions and 2 genes.

reaction | equation | compartment | EC | gene rule | PMID
6, 7-Dihydropteridine Reductase | 6,7-dihydrobiopterin + proton + Nicotinamide adenine dinucleotide - reduced → Nicotinamide adenine dinucleotide + 5,6,7,8-tetrahydrobiopterin | cytosol | 1.5.1.34 | SEEDSL_RS29430 | -
GTP Cyclohydrolase I | GTP + Water → 7,8-dihydroneopterin 3-triphosphate(4-) + Formate + proton | cytosol | 3.5.4.16 | 687915.3.4058_1.peg | -
NADPH:6, 7-Dihydropteridine Oxidoreductase Ec:1.5.1.34 | 6,7-dihydrobiopterin + proton + Nicotinamide adenine dinucleotide phosphate - reduced → Nicotinamide adenine dinucleotide phosphate + 5,6,7,8-tetrahydrobiopterin | cytosol | - | SEEDSL_RS29430 | -

Genes: SEEDSL_RS29430, 687915.3.4058_1.peg